Glycerophospholipid metabolism in an organism or community that the file does not name (part 2 of 5)
Subsystem of modelSbo (franciscozorrilla/Chalmers-iGEM2018), a genome-scale metabolic model of an organism or community that the file does not name. It holds 572 reactions and 43 genes.

126. 1-acyl-sn-glycerol-3-phosphate acyltransferase (1-18:1, 2-18:1), lipid particle, EC 2.3.1.51, 3.1.1.3
   oleoyl-CoA + 1-acyl-sn-glycerol 3-phosphate (18:1) -> CoA + phosphatidate (1-18:1, 2-18:1)  (lipid particle)
   Genes: KQC41069.1 or KQC42546.1 or KQC45008.1
   Note: Reaction included by getModelFromHomology

127. dihydroxyacetone phosphate acyltransferase (16:0), lipid particle, EC 2.3.1.15, 2.3.1.42
   dihydroxyacetone phosphate + palmitoyl-CoA -> CoA + acylglycerone phosphate (16:0)  (lipid particle)
   Genes: KQC42568.1 or KQC45408.1
   Note: Reaction included by getModelFromHomology

128. acyl dhap reductase (16:0), lipid particle, EC 1.1.1.101
   H+ + acylglycerone phosphate (16:0) + NADPH -> 1-acyl-sn-glycerol 3-phosphate (16:0) + NADP(+)  (lipid particle)
   Genes: KQC43320.1
   Note: Reaction included by getModelFromHomology

129. dihydroxyacetone phosphate acyltransferase (16:1), lipid particle, EC 2.3.1.15, 2.3.1.42
   dihydroxyacetone phosphate + palmitoleoyl-CoA(4-) -> CoA + acylglycerone phosphate (16:1)  (lipid particle)
   Genes: KQC42568.1 or KQC45408.1
   Note: Reaction included by getModelFromHomology

130. acyl dhap reductase (16:1), lipid particle, EC 1.1.1.101
   H+ + acylglycerone phosphate (16:1) + NADPH -> 1-acyl-sn-glycerol 3-phosphate (16:1) + NADP(+)  (lipid particle)
   Genes: KQC43320.1
   Note: Reaction included by getModelFromHomology

131. dihydroxyacetone phosphate acyltransferase (18:0), lipid particle, EC 2.3.1.15, 2.3.1.42
   dihydroxyacetone phosphate + stearoyl-CoA -> CoA + acylglycerone phosphate (18:0)  (lipid particle)
   Genes: KQC42568.1 or KQC45408.1
   Note: Reaction included by getModelFromHomology

132. acyl dhap reductase (18:0), lipid particle, EC 1.1.1.101
   H+ + acylglycerone phosphate (18:0) + NADPH -> 1-acyl-sn-glycerol 3-phosphate (18:0) + NADP(+)  (lipid particle)
   Genes: KQC43320.1
   Note: Reaction included by getModelFromHomology

133. dihydroxyacetone phosphate acyltransferase (18:1), lipid particle, EC 2.3.1.15, 2.3.1.42
   dihydroxyacetone phosphate + oleoyl-CoA -> CoA + acylglycerone phosphate (18:1)  (lipid particle)
   Genes: KQC42568.1 or KQC45408.1
   Note: Reaction included by getModelFromHomology

134. acyl dhap reductase (18:1), lipid particle, EC 1.1.1.101
   H+ + acylglycerone phosphate (18:1) + NADPH -> 1-acyl-sn-glycerol 3-phosphate (18:1) + NADP(+)  (lipid particle)
   Genes: KQC43320.1
   Note: Reaction included by getModelFromHomology

135. CDP-diacylglycerol synthase (1-16:0, 2-16:1), mitochondrial membrane, EC 2.7.7.41
   phosphatidate (1-16:0, 2-16:1) + CTP + H+ <-> diphosphate + CDP-diacylglycerol (1-16:0, 2-16:1)  (mitochondrial membrane)
   Genes: KQC45446.1
   Note: Reaction included by getModelFromHomology

136. phosphatidylglycerolphosphate synthase (1-16:0, 2-16:1), mitochondrial membrane, EC 2.7.8.5
   CDP-diacylglycerol (1-16:0, 2-16:1) + glycerol 3-phosphate -> H+ + CMP + 3-(3-sn-phosphatidyl)-sn-glycerol 1-phosphate (1-16:0, 2-16:1)  (mitochondrial membrane)
   Genes: KQC45272.1
   Note: Reaction included by getModelFromHomology

137. PGP phosphatase (1-16:0, 2-16:1), mitochondrial membrane, EC 3.1.3.27
   3-(3-sn-phosphatidyl)-sn-glycerol 1-phosphate (1-16:0, 2-16:1) + H2O -> phosphatidylglycerol (1-16:0, 2-16:1) + phosphate  (mitochondrial membrane)
   Genes: KQC43474.1
   Note: Reaction included by getModelFromHomology

138. CL synthase (1-16:0, 2-16:1, 3-16:0, 4-16:1), mitochondrial membrane, EC 2.7.8.41
   CDP-diacylglycerol (1-16:0, 2-16:1) + phosphatidylglycerol (1-16:0, 2-16:1) -> H+ + CMP + cardiolipin (1-16:0, 2-16:1, 3-16:0, 4-16:1)  (mitochondrial membrane)
   Genes: KQC45093.1
   Note: Reaction included by getModelFromHomology

139. CL (1-16:0, 2-16:1, 3-16:0, 4-16:1) phospholipase (1-position), mitochondrial membrane, EC 3.5.1.-
   H2O + cardiolipin (1-16:0, 2-16:1, 3-16:0, 4-16:1) -> H+ + monolysocardiolipin (2-16:1, 3-16:0, 4-16:1) + palmitate  (mitochondrial membrane)
   Genes: KQC43780.1
   Note: Reaction included by getModelFromHomology

140. MLCL (2-16:1, 3-16:0, 4-16:1):PC (1-16:0, 2-16:1) acyltransferase, mitochondrial membrane, EC 2.3.1.23
   monolysocardiolipin (2-16:1, 3-16:0, 4-16:1) + phosphatidylcholine (1-16:0, 2-16:1) <-> cardiolipin (1-16:1, 2-16:1, 3-16:0, 4-16:1) + 1-acylglycerophosphocholine (16:0)  (mitochondrial membrane)
   Genes: KQC40735.1
   Note: Reaction included by getModelFromHomology

141. CL (1-16:1, 2-16:1, 3-16:0, 4-16:1) phospholipase (3-position), mitochondrial membrane, EC 3.5.1.-
   H2O + cardiolipin (1-16:1, 2-16:1, 3-16:0, 4-16:1) -> H+ + palmitate + monolysocardiolipin (1-16:1, 2-16:1, 4-16:1)  (mitochondrial membrane)
   Genes: KQC43780.1
   Note: Reaction included by getModelFromHomology

142. MLCL (1-16:1, 2-16:1, 4-16:1):PC (1-16:0, 2-16:1) acyltransferase, mitochondrial membrane, EC 2.3.1.23
   monolysocardiolipin (1-16:1, 2-16:1, 4-16:1) + phosphatidylcholine (1-16:0, 2-16:1) <-> cardiolipin (1-16:1, 2-16:1, 3-16:1, 4-16:1) + 1-acylglycerophosphocholine (16:0)  (mitochondrial membrane)
   Genes: KQC40735.1
   Note: Reaction included by getModelFromHomology

143. MLCL (2-16:1, 3-16:1, 4-16:1):PC (1-16:0, 2-16:1) acyltransferase, mitochondrial membrane, EC 2.3.1.23
   monolysocardiolipin (2-16:1, 3-16:1, 4-16:1) + phosphatidylcholine (1-16:0, 2-16:1) <-> cardiolipin (1-16:1, 2-16:1, 3-16:1, 4-16:1) + 1-acylglycerophosphocholine (16:0)  (mitochondrial membrane)
   Genes: KQC40735.1
   Note: Reaction included by getModelFromHomology

144. MLCL (2-16:1, 3-16:1, 4-16:1):PC (1-16:1, 2-16:1) acyltransferase, mitochondrial membrane, EC 2.3.1.23
   monolysocardiolipin (2-16:1, 3-16:1, 4-16:1) + phosphatidylcholine (1-16:1, 2-16:1) <-> cardiolipin (1-16:1, 2-16:1, 3-16:1, 4-16:1) + 1-acylglycerophosphocholine (16:1)  (mitochondrial membrane)
   Genes: KQC40735.1
   Note: Reaction included by getModelFromHomology

145. MLCL (2-16:1, 3-16:1, 4-16:1):PC (1-18:0, 2-16:1) acyltransferase, mitochondrial membrane, EC 2.3.1.23
   monolysocardiolipin (2-16:1, 3-16:1, 4-16:1) + phosphatidylcholine (1-18:0, 2-16:1) <-> cardiolipin (1-16:1, 2-16:1, 3-16:1, 4-16:1) + 1-acylglycerophosphocholine (18:0)  (mitochondrial membrane)
   Genes: KQC40735.1
   Note: Reaction included by getModelFromHomology

146. MLCL (2-16:1, 3-16:1, 4-16:1):PC (1-18:1, 2-16:1) acyltransferase, mitochondrial membrane, EC 2.3.1.23
   monolysocardiolipin (2-16:1, 3-16:1, 4-16:1) + phosphatidylcholine (1-18:1, 2-16:1) <-> cardiolipin (1-16:1, 2-16:1, 3-16:1, 4-16:1) + 1-acylglycerophosphocholine (18:1)  (mitochondrial membrane)
   Genes: KQC40735.1
   Note: Reaction included by getModelFromHomology

147. MLCL (1-16:1, 2-16:1, 4-16:1):PC (1-16:1, 2-16:1) acyltransferase, mitochondrial membrane, EC 2.3.1.23
   monolysocardiolipin (1-16:1, 2-16:1, 4-16:1) + phosphatidylcholine (1-16:1, 2-16:1) <-> cardiolipin (1-16:1, 2-16:1, 3-16:1, 4-16:1) + 1-acylglycerophosphocholine (16:1)  (mitochondrial membrane)
   Genes: KQC40735.1
   Note: Reaction included by getModelFromHomology

148. MLCL (1-16:1, 2-16:1, 4-16:1):PC (1-18:0, 2-16:1) acyltransferase, mitochondrial membrane, EC 2.3.1.23
   monolysocardiolipin (1-16:1, 2-16:1, 4-16:1) + phosphatidylcholine (1-18:0, 2-16:1) <-> cardiolipin (1-16:1, 2-16:1, 3-16:1, 4-16:1) + 1-acylglycerophosphocholine (18:0)  (mitochondrial membrane)
   Genes: KQC40735.1
   Note: Reaction included by getModelFromHomology

149. MLCL (1-16:1, 2-16:1, 4-16:1):PC (1-18:1, 2-16:1) acyltransferase, mitochondrial membrane, EC 2.3.1.23
   monolysocardiolipin (1-16:1, 2-16:1, 4-16:1) + phosphatidylcholine (1-18:1, 2-16:1) <-> cardiolipin (1-16:1, 2-16:1, 3-16:1, 4-16:1) + 1-acylglycerophosphocholine (18:1)  (mitochondrial membrane)
   Genes: KQC40735.1
   Note: Reaction included by getModelFromHomology

150. MLCL (2-16:1, 3-16:0, 4-16:1):PC (1-18:1, 2-16:1) acyltransferase, mitochondrial membrane, EC 2.3.1.23
   monolysocardiolipin (2-16:1, 3-16:0, 4-16:1) + phosphatidylcholine (1-18:1, 2-16:1) <-> cardiolipin (1-16:1, 2-16:1, 3-16:0, 4-16:1) + 1-acylglycerophosphocholine (18:1)  (mitochondrial membrane)
   Genes: KQC40735.1
   Note: Reaction included by getModelFromHomology

151. MLCL (2-16:1, 3-16:0, 4-16:1):PC (1-16:1, 2-16:1) acyltransferase, mitochondrial membrane, EC 2.3.1.23
   monolysocardiolipin (2-16:1, 3-16:0, 4-16:1) + phosphatidylcholine (1-16:1, 2-16:1) <-> cardiolipin (1-16:1, 2-16:1, 3-16:0, 4-16:1) + 1-acylglycerophosphocholine (16:1)  (mitochondrial membrane)
   Genes: KQC40735.1
   Note: Reaction included by getModelFromHomology

152. MLCL (2-16:1, 3-16:0, 4-16:1):PC (1-18:0, 2-16:1) acyltransferase, mitochondrial membrane, EC 2.3.1.23
   monolysocardiolipin (2-16:1, 3-16:0, 4-16:1) + phosphatidylcholine (1-18:0, 2-16:1) <-> cardiolipin (1-16:1, 2-16:1, 3-16:0, 4-16:1) + 1-acylglycerophosphocholine (18:0)  (mitochondrial membrane)
   Genes: KQC40735.1
   Note: Reaction included by getModelFromHomology

153. MLCL (2-16:1, 3-16:0, 4-16:1):PC (1-18:0, 2-18:1) acyltransferase, mitochondrial membrane, EC 2.3.1.23
   monolysocardiolipin (2-16:1, 3-16:0, 4-16:1) + phosphatidylcholine (1-18:0, 2-18:1) <-> cardiolipin (1-18:1, 2-16:1, 3-16:0, 4-16:1) + 1-acylglycerophosphocholine (18:0)  (mitochondrial membrane)
   Genes: KQC40735.1
   Note: Reaction included by getModelFromHomology

154. CL (1-18:1, 2-16:1, 3-16:0, 4-16:1) phospholipase (3-position), mitochondrial membrane, EC 3.5.1.-
   H2O + cardiolipin (1-18:1, 2-16:1, 3-16:0, 4-16:1) -> H+ + palmitate + monolysocardiolipin (1-18:1, 2-16:1, 4-16:1)  (mitochondrial membrane)
   Genes: KQC43780.1
   Note: Reaction included by getModelFromHomology

155. MLCL (1-18:1, 2-16:1, 4-16:1):PC (1-16:0, 2-16:1) acyltransferase, mitochondrial membrane, EC 2.3.1.23
   monolysocardiolipin (1-18:1, 2-16:1, 4-16:1) + phosphatidylcholine (1-16:0, 2-16:1) <-> cardiolipin (1-18:1, 2-16:1, 3-16:1, 4-16:1) + 1-acylglycerophosphocholine (16:0)  (mitochondrial membrane)
   Genes: KQC40735.1
   Note: Reaction included by getModelFromHomology

156. MLCL (2-16:1, 3-16:1, 4-16:1):PC (1-16:0, 2-18:1) acyltransferase, mitochondrial membrane, EC 2.3.1.23
   monolysocardiolipin (2-16:1, 3-16:1, 4-16:1) + phosphatidylcholine (1-16:0, 2-18:1) <-> cardiolipin (1-18:1, 2-16:1, 3-16:1, 4-16:1) + 1-acylglycerophosphocholine (16:0)  (mitochondrial membrane)
   Genes: KQC40735.1
   Note: Reaction included by getModelFromHomology

157. MLCL (2-16:1, 3-16:1, 4-16:1):PC (1-16:1, 2-18:1) acyltransferase, mitochondrial membrane, EC 2.3.1.23
   monolysocardiolipin (2-16:1, 3-16:1, 4-16:1) + phosphatidylcholine (1-16:1, 2-18:1) <-> cardiolipin (1-18:1, 2-16:1, 3-16:1, 4-16:1) + 1-acylglycerophosphocholine (16:1)  (mitochondrial membrane)
   Genes: KQC40735.1
   Note: Reaction included by getModelFromHomology

158. MLCL (2-16:1, 3-16:1, 4-16:1):PC (1-18:0, 2-18:1) acyltransferase, mitochondrial membrane, EC 2.3.1.23
   monolysocardiolipin (2-16:1, 3-16:1, 4-16:1) + phosphatidylcholine (1-18:0, 2-18:1) <-> cardiolipin (1-18:1, 2-16:1, 3-16:1, 4-16:1) + 1-acylglycerophosphocholine (18:0)  (mitochondrial membrane)
   Genes: KQC40735.1
   Note: Reaction included by getModelFromHomology

159. MLCL (2-16:1, 3-16:1, 4-16:1):PC (1-18:1, 2-18:1) acyltransferase, mitochondrial membrane, EC 2.3.1.23
   monolysocardiolipin (2-16:1, 3-16:1, 4-16:1) + phosphatidylcholine (1-18:1, 2-18:1) <-> cardiolipin (1-18:1, 2-16:1, 3-16:1, 4-16:1) + 1-acylglycerophosphocholine (18:1)  (mitochondrial membrane)
   Genes: KQC40735.1
   Note: Reaction included by getModelFromHomology

160. MLCL (1-18:1, 2-16:1, 4-16:1):PC (1-16:1, 2-16:1) acyltransferase, mitochondrial membrane, EC 2.3.1.23
   monolysocardiolipin (1-18:1, 2-16:1, 4-16:1) + phosphatidylcholine (1-16:1, 2-16:1) <-> cardiolipin (1-18:1, 2-16:1, 3-16:1, 4-16:1) + 1-acylglycerophosphocholine (16:1)  (mitochondrial membrane)
   Genes: KQC40735.1
   Note: Reaction included by getModelFromHomology

161. MLCL (1-18:1, 2-16:1, 4-16:1):PC (1-18:0, 2-16:1) acyltransferase, mitochondrial membrane, EC 2.3.1.23
   monolysocardiolipin (1-18:1, 2-16:1, 4-16:1) + phosphatidylcholine (1-18:0, 2-16:1) <-> cardiolipin (1-18:1, 2-16:1, 3-16:1, 4-16:1) + 1-acylglycerophosphocholine (18:0)  (mitochondrial membrane)
   Genes: KQC40735.1
   Note: Reaction included by getModelFromHomology

162. MLCL (1-18:1, 2-16:1, 4-16:1):PC (1-18:1, 2-16:1) acyltransferase, mitochondrial membrane, EC 2.3.1.23
   monolysocardiolipin (1-18:1, 2-16:1, 4-16:1) + phosphatidylcholine (1-18:1, 2-16:1) <-> cardiolipin (1-18:1, 2-16:1, 3-16:1, 4-16:1) + 1-acylglycerophosphocholine (18:1)  (mitochondrial membrane)
   Genes: KQC40735.1
   Note: Reaction included by getModelFromHomology

163. MLCL (2-16:1, 3-16:0, 4-16:1):PC (1-18:1, 2-18:1) acyltransferase, mitochondrial membrane, EC 2.3.1.23
   monolysocardiolipin (2-16:1, 3-16:0, 4-16:1) + phosphatidylcholine (1-18:1, 2-18:1) <-> cardiolipin (1-18:1, 2-16:1, 3-16:0, 4-16:1) + 1-acylglycerophosphocholine (18:1)  (mitochondrial membrane)
   Genes: KQC40735.1
   Note: Reaction included by getModelFromHomology

164. MLCL (2-16:1, 3-16:0, 4-16:1):PC (1-16:0, 2-18:1) acyltransferase, mitochondrial membrane, EC 2.3.1.23
   monolysocardiolipin (2-16:1, 3-16:0, 4-16:1) + phosphatidylcholine (1-16:0, 2-18:1) <-> cardiolipin (1-18:1, 2-16:1, 3-16:0, 4-16:1) + 1-acylglycerophosphocholine (16:0)  (mitochondrial membrane)
   Genes: KQC40735.1
   Note: Reaction included by getModelFromHomology

165. MLCL (2-16:1, 3-16:0, 4-16:1):PC (1-16:1, 2-18:1) acyltransferase, mitochondrial membrane, EC 2.3.1.23
   monolysocardiolipin (2-16:1, 3-16:0, 4-16:1) + phosphatidylcholine (1-16:1, 2-18:1) <-> cardiolipin (1-18:1, 2-16:1, 3-16:0, 4-16:1) + 1-acylglycerophosphocholine (16:1)  (mitochondrial membrane)
   Genes: KQC40735.1
   Note: Reaction included by getModelFromHomology

166. MLCL (2-16:1, 3-18:0, 4-16:1):PC (1-16:1, 2-16:1) acyltransferase, mitochondrial membrane, EC 2.3.1.23
   monolysocardiolipin (2-16:1, 3-18:0, 4-16:1) + phosphatidylcholine (1-16:1, 2-16:1) <-> cardiolipin (1-16:1, 2-16:1, 3-18:0, 4-16:1) + 1-acylglycerophosphocholine (16:1)  (mitochondrial membrane)
   Genes: KQC40735.1
   Note: Reaction included by getModelFromHomology

167. CL (1-16:1, 2-16:1, 3-18:0, 4-16:1) phospholipase (3-position), mitochondrial membrane, EC 3.5.1.-
   H2O + cardiolipin (1-16:1, 2-16:1, 3-18:0, 4-16:1) -> H+ + stearate + monolysocardiolipin (1-16:1, 2-16:1, 4-16:1)  (mitochondrial membrane)
   Genes: KQC43780.1
   Note: Reaction included by getModelFromHomology

168. MLCL (1-16:1, 2-16:1, 4-16:1):PC (1-16:0, 2-18:1) acyltransferase, mitochondrial membrane, EC 2.3.1.23
   monolysocardiolipin (1-16:1, 2-16:1, 4-16:1) + phosphatidylcholine (1-16:0, 2-18:1) <-> cardiolipin (1-16:1, 2-16:1, 3-18:1, 4-16:1) + 1-acylglycerophosphocholine (16:0)  (mitochondrial membrane)
   Genes: KQC40735.1
   Note: Reaction included by getModelFromHomology

169. MLCL (2-16:1, 3-18:1, 4-16:1):PC (1-16:0, 2-16:1) acyltransferase, mitochondrial membrane, EC 2.3.1.23
   monolysocardiolipin (2-16:1, 3-18:1, 4-16:1) + phosphatidylcholine (1-16:0, 2-16:1) <-> cardiolipin (1-16:1, 2-16:1, 3-18:1, 4-16:1) + 1-acylglycerophosphocholine (16:0)  (mitochondrial membrane)
   Genes: KQC40735.1
   Note: Reaction included by getModelFromHomology

170. MLCL (2-16:1, 3-18:1, 4-16:1):PC (1-16:1, 2-16:1) acyltransferase, mitochondrial membrane, EC 2.3.1.23
   monolysocardiolipin (2-16:1, 3-18:1, 4-16:1) + phosphatidylcholine (1-16:1, 2-16:1) <-> cardiolipin (1-16:1, 2-16:1, 3-18:1, 4-16:1) + 1-acylglycerophosphocholine (16:1)  (mitochondrial membrane)
   Genes: KQC40735.1
   Note: Reaction included by getModelFromHomology

171. MLCL (2-16:1, 3-18:1, 4-16:1):PC (1-18:0, 2-16:1) acyltransferase, mitochondrial membrane, EC 2.3.1.23
   monolysocardiolipin (2-16:1, 3-18:1, 4-16:1) + phosphatidylcholine (1-18:0, 2-16:1) <-> cardiolipin (1-16:1, 2-16:1, 3-18:1, 4-16:1) + 1-acylglycerophosphocholine (18:0)  (mitochondrial membrane)
   Genes: KQC40735.1
   Note: Reaction included by getModelFromHomology

172. MLCL (2-16:1, 3-18:1, 4-16:1):PC (1-18:1, 2-16:1) acyltransferase, mitochondrial membrane, EC 2.3.1.23
   monolysocardiolipin (2-16:1, 3-18:1, 4-16:1) + phosphatidylcholine (1-18:1, 2-16:1) <-> cardiolipin (1-16:1, 2-16:1, 3-18:1, 4-16:1) + 1-acylglycerophosphocholine (18:1)  (mitochondrial membrane)
   Genes: KQC40735.1
   Note: Reaction included by getModelFromHomology

173. MLCL (1-16:1, 2-16:1, 4-16:1):PC (1-16:1, 2-18:1) acyltransferase, mitochondrial membrane, EC 2.3.1.23
   monolysocardiolipin (1-16:1, 2-16:1, 4-16:1) + phosphatidylcholine (1-16:1, 2-18:1) <-> cardiolipin (1-16:1, 2-16:1, 3-18:1, 4-16:1) + 1-acylglycerophosphocholine (16:1)  (mitochondrial membrane)
   Genes: KQC40735.1
   Note: Reaction included by getModelFromHomology

174. MLCL (1-16:1, 2-16:1, 4-16:1):PC (1-18:0, 2-18:1) acyltransferase, mitochondrial membrane, EC 2.3.1.23
   monolysocardiolipin (1-16:1, 2-16:1, 4-16:1) + phosphatidylcholine (1-18:0, 2-18:1) <-> cardiolipin (1-16:1, 2-16:1, 3-18:1, 4-16:1) + 1-acylglycerophosphocholine (18:0)  (mitochondrial membrane)
   Genes: KQC40735.1
   Note: Reaction included by getModelFromHomology

175. MLCL (1-16:1, 2-16:1, 4-16:1):PC (1-18:1, 2-18:1) acyltransferase, mitochondrial membrane, EC 2.3.1.23
   monolysocardiolipin (1-16:1, 2-16:1, 4-16:1) + phosphatidylcholine (1-18:1, 2-18:1) <-> cardiolipin (1-16:1, 2-16:1, 3-18:1, 4-16:1) + 1-acylglycerophosphocholine (18:1)  (mitochondrial membrane)
   Genes: KQC40735.1
   Note: Reaction included by getModelFromHomology

176. MLCL (2-16:1, 3-18:0, 4-16:1):PC (1-18:1, 2-16:1) acyltransferase, mitochondrial membrane, EC 2.3.1.23
   monolysocardiolipin (2-16:1, 3-18:0, 4-16:1) + phosphatidylcholine (1-18:1, 2-16:1) <-> cardiolipin (1-16:1, 2-16:1, 3-18:0, 4-16:1) + 1-acylglycerophosphocholine (18:1)  (mitochondrial membrane)
   Genes: KQC40735.1
   Note: Reaction included by getModelFromHomology

177. MLCL (2-16:1, 3-18:0, 4-16:1):PC (1-16:0, 2-16:1) acyltransferase, mitochondrial membrane, EC 2.3.1.23
   monolysocardiolipin (2-16:1, 3-18:0, 4-16:1) + phosphatidylcholine (1-16:0, 2-16:1) <-> cardiolipin (1-16:1, 2-16:1, 3-18:0, 4-16:1) + 1-acylglycerophosphocholine (16:0)  (mitochondrial membrane)
   Genes: KQC40735.1
   Note: Reaction included by getModelFromHomology

178. MLCL (2-16:1, 3-18:0, 4-16:1):PC (1-18:0, 2-16:1) acyltransferase, mitochondrial membrane, EC 2.3.1.23
   monolysocardiolipin (2-16:1, 3-18:0, 4-16:1) + phosphatidylcholine (1-18:0, 2-16:1) <-> cardiolipin (1-16:1, 2-16:1, 3-18:0, 4-16:1) + 1-acylglycerophosphocholine (18:0)  (mitochondrial membrane)
   Genes: KQC40735.1
   Note: Reaction included by getModelFromHomology

179. MLCL (2-16:1, 3-18:0, 4-16:1):PC (1-18:0, 2-18:1) acyltransferase, mitochondrial membrane, EC 2.3.1.23
   monolysocardiolipin (2-16:1, 3-18:0, 4-16:1) + phosphatidylcholine (1-18:0, 2-18:1) <-> cardiolipin (1-18:1, 2-16:1, 3-18:0, 4-16:1) + 1-acylglycerophosphocholine (18:0)  (mitochondrial membrane)
   Genes: KQC40735.1
   Note: Reaction included by getModelFromHomology

180. CL (1-18:1, 2-16:1, 3-18:0, 4-16:1) phospholipase (3-position), mitochondrial membrane, EC 3.5.1.-
   H2O + cardiolipin (1-18:1, 2-16:1, 3-18:0, 4-16:1) -> H+ + stearate + monolysocardiolipin (1-18:1, 2-16:1, 4-16:1)  (mitochondrial membrane)
   Genes: KQC43780.1
   Note: Reaction included by getModelFromHomology

181. MLCL (1-18:1, 2-16:1, 4-16:1):PC (1-16:0, 2-18:1) acyltransferase, mitochondrial membrane, EC 2.3.1.23
   monolysocardiolipin (1-18:1, 2-16:1, 4-16:1) + phosphatidylcholine (1-16:0, 2-18:1) <-> cardiolipin (1-18:1, 2-16:1, 3-18:1, 4-16:1) + 1-acylglycerophosphocholine (16:0)  (mitochondrial membrane)
   Genes: KQC40735.1
   Note: Reaction included by getModelFromHomology

182. MLCL (2-16:1, 3-18:1, 4-16:1):PC (1-16:0, 2-18:1) acyltransferase, mitochondrial membrane, EC 2.3.1.23
   monolysocardiolipin (2-16:1, 3-18:1, 4-16:1) + phosphatidylcholine (1-16:0, 2-18:1) <-> cardiolipin (1-18:1, 2-16:1, 3-18:1, 4-16:1) + 1-acylglycerophosphocholine (16:0)  (mitochondrial membrane)
   Genes: KQC40735.1
   Note: Reaction included by getModelFromHomology

183. MLCL (2-16:1, 3-18:1, 4-16:1):PC (1-16:1, 2-18:1) acyltransferase, mitochondrial membrane, EC 2.3.1.23
   monolysocardiolipin (2-16:1, 3-18:1, 4-16:1) + phosphatidylcholine (1-16:1, 2-18:1) <-> cardiolipin (1-18:1, 2-16:1, 3-18:1, 4-16:1) + 1-acylglycerophosphocholine (16:1)  (mitochondrial membrane)
   Genes: KQC40735.1
   Note: Reaction included by getModelFromHomology

184. MLCL (2-16:1, 3-18:1, 4-16:1):PC (1-18:0, 2-18:1) acyltransferase, mitochondrial membrane, EC 2.3.1.23
   monolysocardiolipin (2-16:1, 3-18:1, 4-16:1) + phosphatidylcholine (1-18:0, 2-18:1) <-> cardiolipin (1-18:1, 2-16:1, 3-18:1, 4-16:1) + 1-acylglycerophosphocholine (18:0)  (mitochondrial membrane)
   Genes: KQC40735.1
   Note: Reaction included by getModelFromHomology

185. MLCL (2-16:1, 3-18:1, 4-16:1):PC (1-18:1, 2-18:1) acyltransferase, mitochondrial membrane, EC 2.3.1.23
   monolysocardiolipin (2-16:1, 3-18:1, 4-16:1) + phosphatidylcholine (1-18:1, 2-18:1) <-> cardiolipin (1-18:1, 2-16:1, 3-18:1, 4-16:1) + 1-acylglycerophosphocholine (18:1)  (mitochondrial membrane)
   Genes: KQC40735.1
   Note: Reaction included by getModelFromHomology

186. MLCL (1-18:1, 2-16:1, 4-16:1):PC (1-16:1, 2-18:1) acyltransferase, mitochondrial membrane, EC 2.3.1.23
   monolysocardiolipin (1-18:1, 2-16:1, 4-16:1) + phosphatidylcholine (1-16:1, 2-18:1) <-> cardiolipin (1-18:1, 2-16:1, 3-18:1, 4-16:1) + 1-acylglycerophosphocholine (16:1)  (mitochondrial membrane)
   Genes: KQC40735.1
   Note: Reaction included by getModelFromHomology

187. MLCL (1-18:1, 2-16:1, 4-16:1):PC (1-18:0, 2-18:1) acyltransferase, mitochondrial membrane, EC 2.3.1.23
   monolysocardiolipin (1-18:1, 2-16:1, 4-16:1) + phosphatidylcholine (1-18:0, 2-18:1) <-> cardiolipin (1-18:1, 2-16:1, 3-18:1, 4-16:1) + 1-acylglycerophosphocholine (18:0)  (mitochondrial membrane)
   Genes: KQC40735.1
   Note: Reaction included by getModelFromHomology

188. MLCL (1-18:1, 2-16:1, 4-16:1):PC (1-18:1, 2-18:1) acyltransferase, mitochondrial membrane, EC 2.3.1.23
   monolysocardiolipin (1-18:1, 2-16:1, 4-16:1) + phosphatidylcholine (1-18:1, 2-18:1) <-> cardiolipin (1-18:1, 2-16:1, 3-18:1, 4-16:1) + 1-acylglycerophosphocholine (18:1)  (mitochondrial membrane)
   Genes: KQC40735.1
   Note: Reaction included by getModelFromHomology

189. MLCL (2-16:1, 3-18:0, 4-16:1):PC (1-18:1, 2-18:1) acyltransferase, mitochondrial membrane, EC 2.3.1.23
   monolysocardiolipin (2-16:1, 3-18:0, 4-16:1) + phosphatidylcholine (1-18:1, 2-18:1) <-> cardiolipin (1-18:1, 2-16:1, 3-18:0, 4-16:1) + 1-acylglycerophosphocholine (18:1)  (mitochondrial membrane)
   Genes: KQC40735.1
   Note: Reaction included by getModelFromHomology

190. MLCL (2-16:1, 3-18:0, 4-16:1):PC (1-16:0, 2-18:1) acyltransferase, mitochondrial membrane, EC 2.3.1.23
   monolysocardiolipin (2-16:1, 3-18:0, 4-16:1) + phosphatidylcholine (1-16:0, 2-18:1) <-> cardiolipin (1-18:1, 2-16:1, 3-18:0, 4-16:1) + 1-acylglycerophosphocholine (16:0)  (mitochondrial membrane)
   Genes: KQC40735.1
   Note: Reaction included by getModelFromHomology

191. MLCL (2-16:1, 3-18:0, 4-16:1):PC (1-16:1, 2-18:1) acyltransferase, mitochondrial membrane, EC 2.3.1.23
   monolysocardiolipin (2-16:1, 3-18:0, 4-16:1) + phosphatidylcholine (1-16:1, 2-18:1) <-> cardiolipin (1-18:1, 2-16:1, 3-18:0, 4-16:1) + 1-acylglycerophosphocholine (16:1)  (mitochondrial membrane)
   Genes: KQC40735.1
   Note: Reaction included by getModelFromHomology

192. MLCL (2-16:1, 3-16:0, 4-18:1):PC (1-16:1, 2-16:1) acyltransferase, mitochondrial membrane, EC 2.3.1.23
   monolysocardiolipin (2-16:1, 3-16:0, 4-18:1) + phosphatidylcholine (1-16:1, 2-16:1) <-> cardiolipin (1-16:1, 2-16:1, 3-16:0, 4-18:1) + 1-acylglycerophosphocholine (16:1)  (mitochondrial membrane)
   Genes: KQC40735.1
   Note: Reaction included by getModelFromHomology

193. CL (1-16:1, 2-16:1, 3-16:0, 4-18:1) phospholipase (3-position), mitochondrial membrane, EC 3.5.1.-
   H2O + cardiolipin (1-16:1, 2-16:1, 3-16:0, 4-18:1) -> H+ + palmitate + monolysocardiolipin (1-16:1, 2-16:1, 4-18:1)  (mitochondrial membrane)
   Genes: KQC43780.1
   Note: Reaction included by getModelFromHomology

194. MLCL (1-16:1, 2-16:1, 4-18:1):PC (1-16:0, 2-16:1) acyltransferase, mitochondrial membrane, EC 2.3.1.23
   monolysocardiolipin (1-16:1, 2-16:1, 4-18:1) + phosphatidylcholine (1-16:0, 2-16:1) <-> cardiolipin (1-16:1, 2-16:1, 3-16:1, 4-18:1) + 1-acylglycerophosphocholine (16:0)  (mitochondrial membrane)
   Genes: KQC40735.1
   Note: Reaction included by getModelFromHomology

195. MLCL (2-16:1, 3-16:1, 4-18:1):PC (1-16:0, 2-16:1) acyltransferase, mitochondrial membrane, EC 2.3.1.23
   monolysocardiolipin (2-16:1, 3-16:1, 4-18:1) + phosphatidylcholine (1-16:0, 2-16:1) <-> cardiolipin (1-16:1, 2-16:1, 3-16:1, 4-18:1) + 1-acylglycerophosphocholine (16:0)  (mitochondrial membrane)
   Genes: KQC40735.1
   Note: Reaction included by getModelFromHomology

196. MLCL (2-16:1, 3-16:1, 4-18:1):PC (1-16:1, 2-16:1) acyltransferase, mitochondrial membrane, EC 2.3.1.23
   monolysocardiolipin (2-16:1, 3-16:1, 4-18:1) + phosphatidylcholine (1-16:1, 2-16:1) <-> cardiolipin (1-16:1, 2-16:1, 3-16:1, 4-18:1) + 1-acylglycerophosphocholine (16:1)  (mitochondrial membrane)
   Genes: KQC40735.1
   Note: Reaction included by getModelFromHomology

197. MLCL (2-16:1, 3-16:1, 4-18:1):PC (1-18:0, 2-16:1) acyltransferase, mitochondrial membrane, EC 2.3.1.23
   monolysocardiolipin (2-16:1, 3-16:1, 4-18:1) + phosphatidylcholine (1-18:0, 2-16:1) <-> cardiolipin (1-16:1, 2-16:1, 3-16:1, 4-18:1) + 1-acylglycerophosphocholine (18:0)  (mitochondrial membrane)
   Genes: KQC40735.1
   Note: Reaction included by getModelFromHomology

198. MLCL (2-16:1, 3-16:1, 4-18:1):PC (1-18:1, 2-16:1) acyltransferase, mitochondrial membrane, EC 2.3.1.23
   monolysocardiolipin (2-16:1, 3-16:1, 4-18:1) + phosphatidylcholine (1-18:1, 2-16:1) <-> cardiolipin (1-16:1, 2-16:1, 3-16:1, 4-18:1) + 1-acylglycerophosphocholine (18:1)  (mitochondrial membrane)
   Genes: KQC40735.1
   Note: Reaction included by getModelFromHomology

199. MLCL (1-16:1, 2-16:1, 4-18:1):PC (1-16:1, 2-16:1) acyltransferase, mitochondrial membrane, EC 2.3.1.23
   monolysocardiolipin (1-16:1, 2-16:1, 4-18:1) + phosphatidylcholine (1-16:1, 2-16:1) <-> cardiolipin (1-16:1, 2-16:1, 3-16:1, 4-18:1) + 1-acylglycerophosphocholine (16:1)  (mitochondrial membrane)
   Genes: KQC40735.1
   Note: Reaction included by getModelFromHomology

200. MLCL (1-16:1, 2-16:1, 4-18:1):PC (1-18:0, 2-16:1) acyltransferase, mitochondrial membrane, EC 2.3.1.23
   monolysocardiolipin (1-16:1, 2-16:1, 4-18:1) + phosphatidylcholine (1-18:0, 2-16:1) <-> cardiolipin (1-16:1, 2-16:1, 3-16:1, 4-18:1) + 1-acylglycerophosphocholine (18:0)  (mitochondrial membrane)
   Genes: KQC40735.1
   Note: Reaction included by getModelFromHomology

201. MLCL (1-16:1, 2-16:1, 4-18:1):PC (1-18:1, 2-16:1) acyltransferase, mitochondrial membrane, EC 2.3.1.23
   monolysocardiolipin (1-16:1, 2-16:1, 4-18:1) + phosphatidylcholine (1-18:1, 2-16:1) <-> cardiolipin (1-16:1, 2-16:1, 3-16:1, 4-18:1) + 1-acylglycerophosphocholine (18:1)  (mitochondrial membrane)
   Genes: KQC40735.1
   Note: Reaction included by getModelFromHomology

202. MLCL (2-16:1, 3-16:0, 4-18:1):PC (1-18:1, 2-16:1) acyltransferase, mitochondrial membrane, EC 2.3.1.23
   monolysocardiolipin (2-16:1, 3-16:0, 4-18:1) + phosphatidylcholine (1-18:1, 2-16:1) <-> cardiolipin (1-16:1, 2-16:1, 3-16:0, 4-18:1) + 1-acylglycerophosphocholine (18:1)  (mitochondrial membrane)
   Genes: KQC40735.1
   Note: Reaction included by getModelFromHomology

203. MLCL (2-16:1, 3-16:0, 4-18:1):PC (1-16:0, 2-16:1) acyltransferase, mitochondrial membrane, EC 2.3.1.23
   monolysocardiolipin (2-16:1, 3-16:0, 4-18:1) + phosphatidylcholine (1-16:0, 2-16:1) <-> cardiolipin (1-16:1, 2-16:1, 3-16:0, 4-18:1) + 1-acylglycerophosphocholine (16:0)  (mitochondrial membrane)
   Genes: KQC40735.1
   Note: Reaction included by getModelFromHomology

204. MLCL (2-16:1, 3-16:0, 4-18:1):PC (1-18:0, 2-16:1) acyltransferase, mitochondrial membrane, EC 2.3.1.23
   monolysocardiolipin (2-16:1, 3-16:0, 4-18:1) + phosphatidylcholine (1-18:0, 2-16:1) <-> cardiolipin (1-16:1, 2-16:1, 3-16:0, 4-18:1) + 1-acylglycerophosphocholine (18:0)  (mitochondrial membrane)
   Genes: KQC40735.1
   Note: Reaction included by getModelFromHomology

205. MLCL (2-16:1, 3-16:0, 4-18:1):PC (1-18:0, 2-18:1) acyltransferase, mitochondrial membrane, EC 2.3.1.23
   monolysocardiolipin (2-16:1, 3-16:0, 4-18:1) + phosphatidylcholine (1-18:0, 2-18:1) <-> cardiolipin (1-18:1, 2-16:1, 3-16:0, 4-18:1) + 1-acylglycerophosphocholine (18:0)  (mitochondrial membrane)
   Genes: KQC40735.1
   Note: Reaction included by getModelFromHomology

206. CL (1-18:1, 2-16:1, 3-16:0, 4-18:1) phospholipase (3-position), mitochondrial membrane, EC 3.5.1.-
   H2O + cardiolipin (1-18:1, 2-16:1, 3-16:0, 4-18:1) -> H+ + palmitate + monolysocardiolipin (1-18:1, 2-16:1, 4-18:1)  (mitochondrial membrane)
   Genes: KQC43780.1
   Note: Reaction included by getModelFromHomology

207. MLCL (1-18:1, 2-16:1, 4-18:1):PC (1-16:0, 2-16:1) acyltransferase, mitochondrial membrane, EC 2.3.1.23
   monolysocardiolipin (1-18:1, 2-16:1, 4-18:1) + phosphatidylcholine (1-16:0, 2-16:1) <-> cardiolipin (1-18:1, 2-16:1, 3-16:1, 4-18:1) + 1-acylglycerophosphocholine (16:0)  (mitochondrial membrane)
   Genes: KQC40735.1
   Note: Reaction included by getModelFromHomology

208. MLCL (2-16:1, 3-16:1, 4-18:1):PC (1-16:0, 2-18:1) acyltransferase, mitochondrial membrane, EC 2.3.1.23
   monolysocardiolipin (2-16:1, 3-16:1, 4-18:1) + phosphatidylcholine (1-16:0, 2-18:1) <-> cardiolipin (1-18:1, 2-16:1, 3-16:1, 4-18:1) + 1-acylglycerophosphocholine (16:0)  (mitochondrial membrane)
   Genes: KQC40735.1
   Note: Reaction included by getModelFromHomology

209. MLCL (2-16:1, 3-16:1, 4-18:1):PC (1-16:1, 2-18:1) acyltransferase, mitochondrial membrane, EC 2.3.1.23
   monolysocardiolipin (2-16:1, 3-16:1, 4-18:1) + phosphatidylcholine (1-16:1, 2-18:1) <-> cardiolipin (1-18:1, 2-16:1, 3-16:1, 4-18:1) + 1-acylglycerophosphocholine (16:1)  (mitochondrial membrane)
   Genes: KQC40735.1
   Note: Reaction included by getModelFromHomology

210. MLCL (2-16:1, 3-16:1, 4-18:1):PC (1-18:0, 2-18:1) acyltransferase, mitochondrial membrane, EC 2.3.1.23
   monolysocardiolipin (2-16:1, 3-16:1, 4-18:1) + phosphatidylcholine (1-18:0, 2-18:1) <-> cardiolipin (1-18:1, 2-16:1, 3-16:1, 4-18:1) + 1-acylglycerophosphocholine (18:0)  (mitochondrial membrane)
   Genes: KQC40735.1
   Note: Reaction included by getModelFromHomology

211. MLCL (2-16:1, 3-16:1, 4-18:1):PC (1-18:1, 2-18:1) acyltransferase, mitochondrial membrane, EC 2.3.1.23
   monolysocardiolipin (2-16:1, 3-16:1, 4-18:1) + phosphatidylcholine (1-18:1, 2-18:1) <-> cardiolipin (1-18:1, 2-16:1, 3-16:1, 4-18:1) + 1-acylglycerophosphocholine (18:1)  (mitochondrial membrane)
   Genes: KQC40735.1
   Note: Reaction included by getModelFromHomology

212. MLCL (1-18:1, 2-16:1, 4-18:1):PC (1-16:1, 2-16:1) acyltransferase, mitochondrial membrane, EC 2.3.1.23
   monolysocardiolipin (1-18:1, 2-16:1, 4-18:1) + phosphatidylcholine (1-16:1, 2-16:1) <-> cardiolipin (1-18:1, 2-16:1, 3-16:1, 4-18:1) + 1-acylglycerophosphocholine (16:1)  (mitochondrial membrane)
   Genes: KQC40735.1
   Note: Reaction included by getModelFromHomology

213. MLCL (1-18:1, 2-16:1, 4-18:1):PC (1-18:0, 2-16:1) acyltransferase, mitochondrial membrane, EC 2.3.1.23
   monolysocardiolipin (1-18:1, 2-16:1, 4-18:1) + phosphatidylcholine (1-18:0, 2-16:1) <-> cardiolipin (1-18:1, 2-16:1, 3-16:1, 4-18:1) + 1-acylglycerophosphocholine (18:0)  (mitochondrial membrane)
   Genes: KQC40735.1
   Note: Reaction included by getModelFromHomology

214. MLCL (1-18:1, 2-16:1, 4-18:1):PC (1-18:1, 2-16:1) acyltransferase, mitochondrial membrane, EC 2.3.1.23
   monolysocardiolipin (1-18:1, 2-16:1, 4-18:1) + phosphatidylcholine (1-18:1, 2-16:1) <-> cardiolipin (1-18:1, 2-16:1, 3-16:1, 4-18:1) + 1-acylglycerophosphocholine (18:1)  (mitochondrial membrane)
   Genes: KQC40735.1
   Note: Reaction included by getModelFromHomology

215. MLCL (2-16:1, 3-16:0, 4-18:1):PC (1-18:1, 2-18:1) acyltransferase, mitochondrial membrane, EC 2.3.1.23
   monolysocardiolipin (2-16:1, 3-16:0, 4-18:1) + phosphatidylcholine (1-18:1, 2-18:1) <-> cardiolipin (1-18:1, 2-16:1, 3-16:0, 4-18:1) + 1-acylglycerophosphocholine (18:1)  (mitochondrial membrane)
   Genes: KQC40735.1
   Note: Reaction included by getModelFromHomology

216. MLCL (2-16:1, 3-16:0, 4-18:1):PC (1-16:0, 2-18:1) acyltransferase, mitochondrial membrane, EC 2.3.1.23
   monolysocardiolipin (2-16:1, 3-16:0, 4-18:1) + phosphatidylcholine (1-16:0, 2-18:1) <-> cardiolipin (1-18:1, 2-16:1, 3-16:0, 4-18:1) + 1-acylglycerophosphocholine (16:0)  (mitochondrial membrane)
   Genes: KQC40735.1
   Note: Reaction included by getModelFromHomology

217. MLCL (2-16:1, 3-16:0, 4-18:1):PC (1-16:1, 2-18:1) acyltransferase, mitochondrial membrane, EC 2.3.1.23
   monolysocardiolipin (2-16:1, 3-16:0, 4-18:1) + phosphatidylcholine (1-16:1, 2-18:1) <-> cardiolipin (1-18:1, 2-16:1, 3-16:0, 4-18:1) + 1-acylglycerophosphocholine (16:1)  (mitochondrial membrane)
   Genes: KQC40735.1
   Note: Reaction included by getModelFromHomology

218. MLCL (2-18:1, 3-16:0, 4-16:1):PC (1-16:1, 2-16:1) acyltransferase, mitochondrial membrane, EC 2.3.1.23
   monolysocardiolipin (2-18:1, 3-16:0, 4-16:1) + phosphatidylcholine (1-16:1, 2-16:1) <-> cardiolipin (1-16:1, 2-18:1, 3-16:0, 4-16:1) + 1-acylglycerophosphocholine (16:1)  (mitochondrial membrane)
   Genes: KQC40735.1
   Note: Reaction included by getModelFromHomology

219. CL (1-16:1, 2-18:1, 3-16:0, 4-16:1) phospholipase (3-position), mitochondrial membrane, EC 3.5.1.-
   H2O + cardiolipin (1-16:1, 2-18:1, 3-16:0, 4-16:1) -> H+ + palmitate + monolysocardiolipin (1-16:1, 2-18:1, 4-16:1)  (mitochondrial membrane)
   Genes: KQC43780.1
   Note: Reaction included by getModelFromHomology

220. MLCL (1-16:1, 2-18:1, 4-16:1):PC (1-16:0, 2-16:1) acyltransferase, mitochondrial membrane, EC 2.3.1.23
   monolysocardiolipin (1-16:1, 2-18:1, 4-16:1) + phosphatidylcholine (1-16:0, 2-16:1) <-> cardiolipin (1-16:1, 2-18:1, 3-16:1, 4-16:1) + 1-acylglycerophosphocholine (16:0)  (mitochondrial membrane)
   Genes: KQC40735.1
   Note: Reaction included by getModelFromHomology

221. MLCL (2-18:1, 3-16:1, 4-16:1):PC (1-16:0, 2-16:1) acyltransferase, mitochondrial membrane, EC 2.3.1.23
   monolysocardiolipin (2-18:1, 3-16:1, 4-16:1) + phosphatidylcholine (1-16:0, 2-16:1) <-> cardiolipin (1-16:1, 2-18:1, 3-16:1, 4-16:1) + 1-acylglycerophosphocholine (16:0)  (mitochondrial membrane)
   Genes: KQC40735.1
   Note: Reaction included by getModelFromHomology

222. MLCL (2-18:1, 3-16:1, 4-16:1):PC (1-16:1, 2-16:1) acyltransferase, mitochondrial membrane, EC 2.3.1.23
   monolysocardiolipin (2-18:1, 3-16:1, 4-16:1) + phosphatidylcholine (1-16:1, 2-16:1) <-> cardiolipin (1-16:1, 2-18:1, 3-16:1, 4-16:1) + 1-acylglycerophosphocholine (16:1)  (mitochondrial membrane)
   Genes: KQC40735.1
   Note: Reaction included by getModelFromHomology

223. MLCL (2-18:1, 3-16:1, 4-16:1):PC (1-18:0, 2-16:1) acyltransferase, mitochondrial membrane, EC 2.3.1.23
   monolysocardiolipin (2-18:1, 3-16:1, 4-16:1) + phosphatidylcholine (1-18:0, 2-16:1) <-> cardiolipin (1-16:1, 2-18:1, 3-16:1, 4-16:1) + 1-acylglycerophosphocholine (18:0)  (mitochondrial membrane)
   Genes: KQC40735.1
   Note: Reaction included by getModelFromHomology

224. MLCL (2-18:1, 3-16:1, 4-16:1):PC (1-18:1, 2-16:1) acyltransferase, mitochondrial membrane, EC 2.3.1.23
   monolysocardiolipin (2-18:1, 3-16:1, 4-16:1) + phosphatidylcholine (1-18:1, 2-16:1) <-> cardiolipin (1-16:1, 2-18:1, 3-16:1, 4-16:1) + 1-acylglycerophosphocholine (18:1)  (mitochondrial membrane)
   Genes: KQC40735.1
   Note: Reaction included by getModelFromHomology

225. MLCL (1-16:1, 2-18:1, 4-16:1):PC (1-16:1, 2-16:1) acyltransferase, mitochondrial membrane, EC 2.3.1.23
   monolysocardiolipin (1-16:1, 2-18:1, 4-16:1) + phosphatidylcholine (1-16:1, 2-16:1) <-> cardiolipin (1-16:1, 2-18:1, 3-16:1, 4-16:1) + 1-acylglycerophosphocholine (16:1)  (mitochondrial membrane)
   Genes: KQC40735.1
   Note: Reaction included by getModelFromHomology

226. MLCL (1-16:1, 2-18:1, 4-16:1):PC (1-18:0, 2-16:1) acyltransferase, mitochondrial membrane, EC 2.3.1.23
   monolysocardiolipin (1-16:1, 2-18:1, 4-16:1) + phosphatidylcholine (1-18:0, 2-16:1) <-> cardiolipin (1-16:1, 2-18:1, 3-16:1, 4-16:1) + 1-acylglycerophosphocholine (18:0)  (mitochondrial membrane)
   Genes: KQC40735.1
   Note: Reaction included by getModelFromHomology

227. MLCL (1-16:1, 2-18:1, 4-16:1):PC (1-18:1, 2-16:1) acyltransferase, mitochondrial membrane, EC 2.3.1.23
   monolysocardiolipin (1-16:1, 2-18:1, 4-16:1) + phosphatidylcholine (1-18:1, 2-16:1) <-> cardiolipin (1-16:1, 2-18:1, 3-16:1, 4-16:1) + 1-acylglycerophosphocholine (18:1)  (mitochondrial membrane)
   Genes: KQC40735.1
   Note: Reaction included by getModelFromHomology